tarmod2 (hongzhonglu/AlphaGEM): Transport [ce, erm]
Organism: Saccharomyces cerevisiae S288C
60 reactions and 3 genes.

- 1-phosphatidyl-1D-myo-inositol (1-16:0, 2-16:1) [erm] <=> 1-phosphatidyl-1D-myo-inositol (1-16:0, 2-16:1) [ce]. 1-phosphatidyl-1D-myo-inositol (1-16:0, 2-16:1) transport, ER membrane-cell envelope, no gene assigned.
- 1-phosphatidyl-1D-myo-inositol (1-16:1, 2-16:1) [erm] <=> 1-phosphatidyl-1D-myo-inositol (1-16:1, 2-16:1) [ce]. 1-phosphatidyl-1D-myo-inositol (1-16:1, 2-16:1) transport, ER membrane-cell envelope, no gene assigned.
- 1-phosphatidyl-1D-myo-inositol (1-18:0, 2-16:1) [erm] <=> 1-phosphatidyl-1D-myo-inositol (1-18:0, 2-16:1) [ce]. 1-phosphatidyl-1D-myo-inositol (1-18:0, 2-16:1) transport, ER membrane-cell envelope, no gene assigned.
- 1-phosphatidyl-1D-myo-inositol (1-18:1, 2-16:1) [erm] <=> 1-phosphatidyl-1D-myo-inositol (1-18:1, 2-16:1) [ce]. 1-phosphatidyl-1D-myo-inositol (1-18:1, 2-16:1) transport, ER membrane-cell envelope, no gene assigned.
- 1-phosphatidyl-1D-myo-inositol (1-16:0, 2-18:1) [erm] <=> 1-phosphatidyl-1D-myo-inositol (1-16:0, 2-18:1) [ce]. 1-phosphatidyl-1D-myo-inositol (1-16:0, 2-18:1) transport, ER membrane-cell envelope, no gene assigned.
- 1-phosphatidyl-1D-myo-inositol (1-16:1, 2-18:1) [erm] <=> 1-phosphatidyl-1D-myo-inositol (1-16:1, 2-18:1) [ce]. 1-phosphatidyl-1D-myo-inositol (1-16:1, 2-18:1) transport, ER membrane-cell envelope, no gene assigned.
- 1-phosphatidyl-1D-myo-inositol (1-18:0, 2-18:1) [erm] <=> 1-phosphatidyl-1D-myo-inositol (1-18:0, 2-18:1) [ce]. 1-phosphatidyl-1D-myo-inositol (1-18:0, 2-18:1) transport, ER membrane-cell envelope, no gene assigned.
- 1-phosphatidyl-1D-myo-inositol (1-18:1, 2-18:1) [erm] <=> 1-phosphatidyl-1D-myo-inositol (1-18:1, 2-18:1) [ce]. 1-phosphatidyl-1D-myo-inositol (1-18:1, 2-18:1) transport, ER membrane-cell envelope, no gene assigned.
- phosphatidylcholine (1-16:0, 2-16:1) [erm] <=> phosphatidylcholine (1-16:0, 2-16:1) [ce]. phosphatidylcholine (1-16:0, 2-16:1) transport, ER membrane-cell envelope, no gene assigned.
- phosphatidylcholine (1-16:1, 2-16:1) [erm] <=> phosphatidylcholine (1-16:1, 2-16:1) [ce]. phosphatidylcholine (1-16:1, 2-16:1) transport, ER membrane-cell envelope, no gene assigned.
- phosphatidylcholine (1-18:0, 2-16:1) [erm] <=> phosphatidylcholine (1-18:0, 2-16:1) [ce]. phosphatidylcholine (1-18:0, 2-16:1) transport, ER membrane-cell envelope, no gene assigned.
- phosphatidylcholine (1-18:1, 2-16:1) [erm] <=> phosphatidylcholine (1-18:1, 2-16:1) [ce]. phosphatidylcholine (1-18:1, 2-16:1) transport, ER membrane-cell envelope, no gene assigned.
- phosphatidylcholine (1-16:0, 2-18:1) [erm] <=> phosphatidylcholine (1-16:0, 2-18:1) [ce]. phosphatidylcholine (1-16:0, 2-18:1) transport, ER membrane-cell envelope, no gene assigned.
- phosphatidylcholine (1-16:1, 2-18:1) [erm] <=> phosphatidylcholine (1-16:1, 2-18:1) [ce]. phosphatidylcholine (1-16:1, 2-18:1) transport, ER membrane-cell envelope, no gene assigned.
- phosphatidylcholine (1-18:0, 2-18:1) [erm] <=> phosphatidylcholine (1-18:0, 2-18:1) [ce]. phosphatidylcholine (1-18:0, 2-18:1) transport, ER membrane-cell envelope, no gene assigned.
- phosphatidylcholine (1-18:1, 2-18:1) [erm] <=> phosphatidylcholine (1-18:1, 2-18:1) [ce]. phosphatidylcholine (1-18:1, 2-18:1) transport, ER membrane-cell envelope, no gene assigned.
- phosphatidylethanolamine (1-16:0, 2-16:1) [erm] <=> phosphatidylethanolamine (1-16:0, 2-16:1) [ce]. phosphatidylethanolamine (1-16:0, 2-16:1) transport, ER membrane-cell envelope, encoded by Q5ADR3.
- phosphatidylethanolamine (1-16:1, 2-16:1) [erm] <=> phosphatidylethanolamine (1-16:1, 2-16:1) [ce]. phosphatidylethanolamine (1-16:1, 2-16:1) transport, ER membrane-cell envelope, encoded by Q5ADR3.
- phosphatidylethanolamine (1-18:0, 2-16:1) [erm] <=> phosphatidylethanolamine (1-18:0, 2-16:1) [ce]. phosphatidylethanolamine (1-18:0, 2-16:1) transport, ER membrane-cell envelope, encoded by Q5ADR3.
- phosphatidylethanolamine (1-18:1, 2-16:1) [erm] <=> phosphatidylethanolamine (1-18:1, 2-16:1) [ce]. phosphatidylethanolamine (1-18:1, 2-16:1) transport, ER membrane-cell envelope, encoded by Q5ADR3.
- phosphatidylethanolamine (1-16:0, 2-18:1) [erm] <=> phosphatidylethanolamine (1-16:0, 2-18:1) [ce]. phosphatidylethanolamine (1-16:0, 2-18:1) transport, ER membrane-cell envelope, encoded by Q5ADR3.
- phosphatidylethanolamine (1-16:1, 2-18:1) [erm] <=> phosphatidylethanolamine (1-16:1, 2-18:1) [ce]. phosphatidylethanolamine (1-16:1, 2-18:1) transport, ER membrane-cell envelope, encoded by Q5ADR3.
- phosphatidylethanolamine (1-18:0, 2-18:1) [erm] <=> phosphatidylethanolamine (1-18:0, 2-18:1) [ce]. phosphatidylethanolamine (1-18:0, 2-18:1) transport, ER membrane-cell envelope, encoded by Q5ADR3.
- phosphatidylethanolamine (1-18:1, 2-18:1) [erm] <=> phosphatidylethanolamine (1-18:1, 2-18:1) [ce]. phosphatidylethanolamine (1-18:1, 2-18:1) transport, ER membrane-cell envelope, encoded by Q5ADR3.
- phosphatidyl-L-serine (1-16:0, 2-16:1) [erm] <=> phosphatidyl-L-serine (1-16:0, 2-16:1) [ce]. phosphatidyl-L-serine (1-16:0, 2-16:1) transport, ER membrane-cell envelope, encoded by Q5ABA1 or A0A1D8PDD2.
- phosphatidyl-L-serine (1-16:1, 2-16:1) [erm] <=> phosphatidyl-L-serine (1-16:1, 2-16:1) [ce]. phosphatidyl-L-serine (1-16:1, 2-16:1) transport, ER membrane-cell envelope, encoded by Q5ABA1 or A0A1D8PDD2.
- phosphatidyl-L-serine (1-18:0, 2-16:1) [erm] <=> phosphatidyl-L-serine (1-18:0, 2-16:1) [ce]. phosphatidyl-L-serine (1-18:0, 2-16:1) transport, ER membrane-cell envelope, encoded by Q5ABA1 or A0A1D8PDD2.
- phosphatidyl-L-serine (1-18:1, 2-16:1) [erm] <=> phosphatidyl-L-serine (1-18:1, 2-16:1) [ce]. phosphatidyl-L-serine (1-18:1, 2-16:1) transport, ER membrane-cell envelope, encoded by Q5ABA1 or A0A1D8PDD2.
- phosphatidyl-L-serine (1-16:0, 2-18:1) [erm] <=> phosphatidyl-L-serine (1-16:0, 2-18:1) [ce]. phosphatidyl-L-serine (1-16:0, 2-18:1) transport, ER membrane-cell envelope, encoded by Q5ABA1 or A0A1D8PDD2.
- phosphatidyl-L-serine (1-16:1, 2-18:1) [erm] <=> phosphatidyl-L-serine (1-16:1, 2-18:1) [ce]. phosphatidyl-L-serine (1-16:1, 2-18:1) transport, ER membrane-cell envelope, encoded by Q5ABA1 or A0A1D8PDD2.
- phosphatidyl-L-serine (1-18:0, 2-18:1) [erm] <=> phosphatidyl-L-serine (1-18:0, 2-18:1) [ce]. phosphatidyl-L-serine (1-18:0, 2-18:1) transport, ER membrane-cell envelope, encoded by Q5ABA1 or A0A1D8PDD2.
- phosphatidyl-L-serine (1-18:1, 2-18:1) [erm] <=> phosphatidyl-L-serine (1-18:1, 2-18:1) [ce]. phosphatidyl-L-serine (1-18:1, 2-18:1) transport, ER membrane-cell envelope, encoded by Q5ABA1 or A0A1D8PDD2.
- lignoceric acid [ce] <=> lignoceric acid [erm]. lignoceric acid transport, cell envelope-ER membrane, no gene assigned. MetaNetX MNXR128298.
- cerotic acid [ce] <=> cerotic acid [erm]. cerotic acid transport, cell envelope-ER membrane, no gene assigned. MetaNetX MNXR136128.
- phosphatidate (1-16:0, 2-16:1) [ce] <=> phosphatidate (1-16:0, 2-16:1) [erm]. phosphatidate (1-16:0, 2-16:1) transport, cell envelope-ER membrane, no gene assigned.
- phosphatidate (1-16:1, 2-16:1) [ce] <=> phosphatidate (1-16:1, 2-16:1) [erm]. phosphatidate (1-16:1, 2-16:1) transport, cell envelope-ER membrane, no gene assigned.
- phosphatidate (1-18:0, 2-16:1) [ce] <=> phosphatidate (1-18:0, 2-16:1) [erm]. phosphatidate (1-18:0, 2-16:1) transport, cell envelope-ER membrane, no gene assigned.
- phosphatidate (1-18:1, 2-16:1) [ce] <=> phosphatidate (1-18:1, 2-16:1) [erm]. phosphatidate (1-18:1, 2-16:1) transport, cell envelope-ER membrane, no gene assigned.
- phosphatidate (1-16:0, 2-18:1) [ce] <=> phosphatidate (1-16:0, 2-18:1) [erm]. phosphatidate (1-16:0, 2-18:1) transport, cell envelope-ER membrane, no gene assigned.
- phosphatidate (1-16:1, 2-18:1) [ce] <=> phosphatidate (1-16:1, 2-18:1) [erm]. phosphatidate (1-16:1, 2-18:1) transport, cell envelope-ER membrane, no gene assigned.
- phosphatidate (1-18:0, 2-18:1) [ce] <=> phosphatidate (1-18:0, 2-18:1) [erm]. phosphatidate (1-18:0, 2-18:1) transport, cell envelope-ER membrane, no gene assigned.
- phosphatidate (1-18:1, 2-18:1) [ce] <=> phosphatidate (1-18:1, 2-18:1) [erm]. phosphatidate (1-18:1, 2-18:1) transport, cell envelope-ER membrane, no gene assigned.
- 1-phosphatidyl-1D-myo-inositol 4-phosphate (1-16:0, 2-16:1) [ce] <=> 1-phosphatidyl-1D-myo-inositol 4-phosphate (1-16:0, 2-16:1) [erm]. 1-phosphatidyl-1D-myo-inositol 4-phosphate (1-16:0, 2-16:1) transport, cell envelope-ER membrane, no gene assigned.
- 1-phosphatidyl-1D-myo-inositol 4-phosphate (1-16:1, 2-16:1) [ce] <=> 1-phosphatidyl-1D-myo-inositol 4-phosphate (1-16:1, 2-16:1) [erm]. 1-phosphatidyl-1D-myo-inositol 4-phosphate (1-16:1, 2-16:1) transport, cell envelope-ER membrane, no gene assigned.
- 1-phosphatidyl-1D-myo-inositol 4-phosphate (1-18:0, 2-16:1) [ce] <=> 1-phosphatidyl-1D-myo-inositol 4-phosphate (1-18:0, 2-16:1) [erm]. 1-phosphatidyl-1D-myo-inositol 4-phosphate (1-18:0, 2-16:1) transport, cell envelope-ER membrane, no gene assigned.
- 1-phosphatidyl-1D-myo-inositol 4-phosphate (1-18:1, 2-16:1) [ce] <=> 1-phosphatidyl-1D-myo-inositol 4-phosphate (1-18:1, 2-16:1) [erm]. 1-phosphatidyl-1D-myo-inositol 4-phosphate (1-18:1, 2-16:1) transport, cell envelope-ER membrane, no gene assigned.
- 1-phosphatidyl-1D-myo-inositol 4-phosphate (1-16:0, 2-18:1) [ce] <=> 1-phosphatidyl-1D-myo-inositol 4-phosphate (1-16:0, 2-18:1) [erm]. 1-phosphatidyl-1D-myo-inositol 4-phosphate (1-16:0, 2-18:1) transport, cell envelope-ER membrane, no gene assigned.
- 1-phosphatidyl-1D-myo-inositol 4-phosphate (1-16:1, 2-18:1) [ce] <=> 1-phosphatidyl-1D-myo-inositol 4-phosphate (1-16:1, 2-18:1) [erm]. 1-phosphatidyl-1D-myo-inositol 4-phosphate (1-16:1, 2-18:1) transport, cell envelope-ER membrane, no gene assigned.
- 1-phosphatidyl-1D-myo-inositol 4-phosphate (1-18:0, 2-18:1) [ce] <=> 1-phosphatidyl-1D-myo-inositol 4-phosphate (1-18:0, 2-18:1) [erm]. 1-phosphatidyl-1D-myo-inositol 4-phosphate (1-18:0, 2-18:1) transport, cell envelope-ER membrane, no gene assigned.
- 1-phosphatidyl-1D-myo-inositol 4-phosphate (1-18:1, 2-18:1) [ce] <=> 1-phosphatidyl-1D-myo-inositol 4-phosphate (1-18:1, 2-18:1) [erm]. 1-phosphatidyl-1D-myo-inositol 4-phosphate (1-18:1, 2-18:1) transport, cell envelope-ER membrane, no gene assigned.
- 1-phosphatidyl-1D-myo-inositol 4,5-bisphosphate (1-16:0, 2-16:1) [ce] <=> 1-phosphatidyl-1D-myo-inositol 4,5-bisphosphate (1-16:0, 2-16:1) [erm]. 1-phosphatidyl-1D-myo-inositol 4,5-bisphosphate (1-16:0, 2-16:1) transport, cell envelope-ER membrane, no gene assigned.
- 1-phosphatidyl-1D-myo-inositol 4,5-bisphosphate (1-16:1, 2-16:1) [ce] <=> 1-phosphatidyl-1D-myo-inositol 4,5-bisphosphate (1-16:1, 2-16:1) [erm]. 1-phosphatidyl-1D-myo-inositol 4,5-bisphosphate (1-16:1, 2-16:1) transport, cell envelope-ER membrane, no gene assigned.
- 1-phosphatidyl-1D-myo-inositol 4,5-bisphosphate (1-18:0, 2-16:1) [ce] <=> 1-phosphatidyl-1D-myo-inositol 4,5-bisphosphate (1-18:0, 2-16:1) [erm]. 1-phosphatidyl-1D-myo-inositol 4,5-bisphosphate (1-18:0, 2-16:1) transport, cell envelope-ER membrane, no gene assigned.
- 1-phosphatidyl-1D-myo-inositol 4,5-bisphosphate (1-18:1, 2-16:1) [ce] <=> 1-phosphatidyl-1D-myo-inositol 4,5-bisphosphate (1-18:1, 2-16:1) [erm]. 1-phosphatidyl-1D-myo-inositol 4,5-bisphosphate (1-18:1, 2-16:1) transport, cell envelope-ER membrane, no gene assigned.
- 1-phosphatidyl-1D-myo-inositol 4,5-bisphosphate (1-16:0, 2-18:1) [ce] <=> 1-phosphatidyl-1D-myo-inositol 4,5-bisphosphate (1-16:0, 2-18:1) [erm]. 1-phosphatidyl-1D-myo-inositol 4,5-bisphosphate (1-16:0, 2-18:1) transport, cell envelope-ER membrane, no gene assigned.
- 1-phosphatidyl-1D-myo-inositol 4,5-bisphosphate (1-16:1, 2-18:1) [ce] <=> 1-phosphatidyl-1D-myo-inositol 4,5-bisphosphate (1-16:1, 2-18:1) [erm]. 1-phosphatidyl-1D-myo-inositol 4,5-bisphosphate (1-16:1, 2-18:1) transport, cell envelope-ER membrane, no gene assigned.
- 1-phosphatidyl-1D-myo-inositol 4,5-bisphosphate (1-18:0, 2-18:1) [ce] <=> 1-phosphatidyl-1D-myo-inositol 4,5-bisphosphate (1-18:0, 2-18:1) [erm]. 1-phosphatidyl-1D-myo-inositol 4,5-bisphosphate (1-18:0, 2-18:1) transport, cell envelope-ER membrane, no gene assigned.
- 1-phosphatidyl-1D-myo-inositol 4,5-bisphosphate (1-18:1, 2-18:1) [ce] <=> 1-phosphatidyl-1D-myo-inositol 4,5-bisphosphate (1-18:1, 2-18:1) [erm]. 1-phosphatidyl-1D-myo-inositol 4,5-bisphosphate (1-18:1, 2-18:1) transport, cell envelope-ER membrane, no gene assigned.
- zymosteryl palmitoleate [erm] <=> zymosteryl palmitoleate [ce]. zymosteryl palmitoleate transport, ER membrane-cell envelope, no gene assigned.
- zymosteryl oleate [erm] <=> zymosteryl oleate [ce]. zymosteryl oleate transport, ER membrane-cell envelope, no gene assigned.

Genes: Q5ADR3, Q5ABA1, A0A1D8PDD2